. (ModelSEED/MicrobiomeNotebooks): D-Glutamine and D-glutamate metabolism
Organism: Eshraghiella crossota DSM 2876
3 reactions and 3 genes.
The model file names no subsystems; reactions are grouped by the subsystem or pathway that their identifiers have in BiGG, VMH, KEGG or MetaCyc, so a group may be only a fragment of its pathway.

reaction | equation | compartment | EC | gene rule | PMID
rxn02286_c0: UDP-N-acetylmuramate:L-alanine ligase (ADP-forming) | ATP + L-Alanine + UDP-MurNAc → ADP + Phosphate + H+ + UDP-N-acetylmuramoyl-L-alanine | cytosol | 6.3.2.8 | HIHCLH_11500 | -
rxn02008_c0: UDP-N-acetylmuramoyl-L-alanine:D-glutamate ligase(ADP-forming) | ATP + D-Glutamate + UDP-N-acetylmuramoyl-L-alanine → ADP + Phosphate + H+ + UDP-N-acetylmuramoyl-L-alanyl-D-glutamate | cytosol | 6.3.2.9 | HIHCLH_08290 | -
rxn00193_c0: glutamate racemase | L-Glutamate ⇌ D-Glutamate | cytosol | 5.1.1.3 | HIHCLH_00895 | -

Genes: HIHCLH_11500, HIHCLH_08290, HIHCLH_00895